One subsystem of AGORA2 Citrobacter nov ERR2221352, a genome-scale metabolic model of Citrobacter nov ERR2221352, version 2.01: 15 reactions and 13 genes.

1. ATP phosphoribosyltransferase, EC 2.4.2.17
   ATP + 5-Phospho-alpha-D-ribose 1-diphosphate -> Diphosphate + 1-(5-Phosphoribosyl)-ATP  (cytosol)
   Genes: ERR2221352.contigs.RAST.CDS.4085
   MetaNetX MNXR68424

2. phosphoribosyl-ATP pyrophosphatase, EC 3.6.1.31
   H2O + 1-(5-Phosphoribosyl)-ATP -> H+ + Diphosphate + 1-(5-Phosphoribosyl)-AMP  (cytosol)
   Genes: ERR2221352.contigs.RAST.CDS.4092 and ERR2221352.contigs.RAST.CDS.4092
   MetaNetX MNXR4426

3. phosphoribosyl-AMP cyclohydrolase, EC 3.5.4.19
   H2O + 1-(5-Phosphoribosyl)-AMP -> 1-(5-Phosphoribosyl)-5-[(5-phosphoribosylamino)methylideneamino]imidazole-4-carboxamide  (cytosol)
   Genes: ERR2221352.contigs.RAST.CDS.4092 and ERR2221352.contigs.RAST.CDS.4092
   MetaNetX MNXR4424

4. 1-(5-phosphoribosyl)-5-[(5-phosphoribosylamino)methylideneamino)imidazole-4-carboxamide isomerase, EC 5.3.1.16
   1-(5-Phosphoribosyl)-5-[(5-phosphoribosylamino)methylideneamino]imidazole-4-carboxamide <-> 5-[(5-phospho-1-deoxyribulos-1-ylamino)methylideneamino]-1-(5-phosphoribosyl)imidazole-4-carboxamide  (cytosol)
   Genes: ERR2221352.contigs.RAST.CDS.4090
   MetaNetX MNXR4439

5. Imidazole-glycerol-3-phosphate synthase, EC 2.4.2.-
   L-glutamine + 5-[(5-phospho-1-deoxyribulos-1-ylamino)methylideneamino]-1-(5-phosphoribosyl)imidazole-4-carboxamide -> 5-Amino-1-(5-Phospho-D-ribosyl)imidazole-4-carboxamide + D-erythro-1-(Imidazol-4-yl)glycerol 3-phosphate + L-glutamate + H+  (cytosol)
   Genes: ERR2221352.contigs.RAST.CDS.4091 and ERR2221352.contigs.RAST.CDS.4089
   MetaNetX MNXR31741

6. imidazoleglycerol-phosphate dehydratase, EC 4.2.1.19
   D-erythro-1-(Imidazol-4-yl)glycerol 3-phosphate -> H2O + 3-(Imidazol-4-yl)-2-oxopropyl phosphate  (cytosol)
   Genes: ERR2221352.contigs.RAST.CDS.4088
   MetaNetX MNXR3090

7. Histidinol-phosphate aminotransferase (EC 2.6.1.9)
   2-Oxoglutarate + L-Histidinol phosphate <-> L-glutamate + 3-(Imidazol-4-yl)-2-oxopropyl phosphate  (cytosol)
   Genes: unknown gene and ERR2221352.contigs.RAST.CDS.4087
   MetaNetX MNXR31722

8. histidinol-phosphatase, EC 3.1.3.15
   H2O + L-Histidinol phosphate -> L-Histidinol + phosphate  (cytosol)
   Genes: ERR2221352.contigs.RAST.CDS.4088
   MetaNetX MNXR2969

9. L-histidinol:NAD+ oxidoreductase
   L-Histidinol + NAD+ <-> H+ + L-Histidinal + NADH  (cytosol)
   Genes: ERR2221352.contigs.RAST.CDS.4086
   MetaNetX MNXR58251

10. L-histidinal:NAD+ oxidoreductase
   H2O + L-Histidinal + NAD+ -> 2 H+ + L-histidine + NADH  (cytosol)
   Genes: ERR2221352.contigs.RAST.CDS.4086
   MetaNetX MNXR59227

11. Histidase, EC 4.3.1.3
   L-histidine -> Ammonium + Urocanate  (cytosol)
   Genes: ERR2221352.contigs.RAST.CDS.1808
   MetaNetX MNXR83116

12. Urocanase, EC 4.2.1.49
   H2O + Urocanate -> 4-Imidazolone-5-propanoate  (cytosol)
   Genes: ERR2221352.contigs.RAST.CDS.1809
   KEGG R02914; MetaNetX MNXR105150

13. Imidazolonepropionase, EC 3.5.2.7
   4-Imidazolone-5-propanoate + H2O -> N-Formimidoyl-L-glutamate + H+  (cytosol)
   Genes: ERR2221352.contigs.RAST.CDS.1812
   Rhea 23663; KEGG R02288; MetaNetX MNXR100896

14. formimidoylglutamase, EC 3.5.3.8
   N-Formimidoyl-L-glutamate + H2O + H+ -> Formamide + L-glutamate  (cytosol)
   Genes: ERR2221352.contigs.RAST.CDS.1811
   MetaNetX MNXR33152

15. iad[c] amidohydrolase, EC 3.5.1.4
   H2O + Indole-3-acetamide -> indole-3-acetate + Ammonium  (cytosol)
   Genes: ERR2221352.contigs.RAST.CDS.149
   MetaNetX MNXR81679

Genes: ERR2221352.contigs.RAST.CDS.4085, ERR2221352.contigs.RAST.CDS.1811, ERR2221352.contigs.RAST.CDS.1808, ERR2221352.contigs.RAST.CDS.4086, ERR2221352.contigs.RAST.CDS.4088, ERR2221352.contigs.RAST.CDS.4087, ERR2221352.contigs.RAST.CDS.4091, ERR2221352.contigs.RAST.CDS.4089, ERR2221352.contigs.RAST.CDS.149, ERR2221352.contigs.RAST.CDS.1812, ERR2221352.contigs.RAST.CDS.4092, ERR2221352.contigs.RAST.CDS.4090, ERR2221352.contigs.RAST.CDS.1809

Subsystem: Histidine metabolism